Arginine and proline metabolism in Eubacterium cylindroides T2-87
Subsystem of AGORA 1.03 Eubacterium cylindroides T2-87, a genome-scale metabolic model of Eubacterium cylindroides T2-87. It holds 6 reactions and 7 genes.

- N(2)-acetyl-L-ornithine + Carbamoyl phosphate => N-Acetyl-L-citrulline + phosphate in the cytosol. N-acetylornithine carbamoyltransferase, encoded by 717960.3.peg..
- 2-Oxoglutarate + erythro-4-hydroxy-L-glutamate(1-) => 4-hydroxy-2-oxoglutarate(2-) + L-glutamate(1-) in the cytosol. L-Erythro-4-Hydroxyglutamate:2-Oxoglutarate Aminotransferase (EC 2.6.1.23), encoded by g.3100.peg.1512 or g.3100.peg.476 or g.3100.peg.1452 or g.3100.peg.1072.
- ATP + L-glutamate(1-) => ADP + L-Glutamate 5-phosphate in the cytosol. glutamate 5-kinase (EC 2.7.2.11), encoded by g.3100.peg.647.
- L-Glutamate 5-phosphate + H+ + NADPH <=> L-Glutamate 5-semialdehyde + NADP+ + phosphate in the cytosol. Glutamate-5-semialdehyde dehydrogenase, reversible, encoded by g.3100.peg.515.
- N(2)-acetyl-L-ornithine + L-glutamate(1-) <=> N-acetyl-L-glutamate(2-) + Ornithine in the cytosol. ornithine transacetylase (EC 2.3.1.35), encoded by 717960.3.peg..
- NADP+ + L-proline <=> 1-Pyrroline-5-carboxylate + 2 H+ + NADPH in the cytosol. L-ProlineNADP+ 5-oxidoreductase, no gene assigned.